GPB:bin_000082 (msysbio/microbetag): Nucleotide Metabolism
Organism: an organism or community that the file does not name
16 reactions and 7 genes.
The model file names no subsystems; reactions are grouped by the subsystem or pathway that their identifiers have in BiGG, VMH, KEGG or MetaCyc, so a group may be only a fragment of its pathway.

1. Adenylate kinase (Inorganic triphosphate), EC 2.7.4.3
   AMP + Inorganic triphosphate <=> ADP + Diphosphate  (cytosol)
   Genes: GPB_bin_000082_GPB_bin_000082_contig_000001_1009

2. Adenylate kinase (Inorganic triphosphate)
   AMP + Inorganic triphosphate <=> ADP + Diphosphate  (cytosol)
   Genes: GPB_bin_000082_GPB_bin_000082_contig_000001_1009

3. ADPribose diphosphatase
   ADPribose + H2O => AMP + Alpha-D-Ribose 5-phosphate + 2 H+  (cytosol)
   Genes: GPB_bin_000082_GPB_bin_000082_contig_000001_2128

4. CMP deaminase, EC 3.5.4.12
   CMP + H2O + H+ => Ammonium + UMP  (cytosol)
   Genes: GPB_bin_000082_GPB_bin_000082_contig_000001_2590

5. CTP synthase  NH3, EC 6.3.4.2
   ATP + Ammonium + UTP => ADP + CTP + 2 H+ + Phosphate  (cytosol)
   Genes: GPB_bin_000082_GPB_bin_000082_contig_000001_2141

6. Dihydoorotic acid dehydrogenase NAD
   (S)-Dihydroorotate + NAD+ => H+ + NADH + Orotate  (cytosol)
   Genes: GPB_bin_000082_GPB_bin_000082_contig_000001_976

7. Deoxyribokinase
   ATP + Deoxyribose => 2-Deoxy-D-ribose 5-phosphate + ADP + H+  (cytosol)

8. Deoxyuridine phosphorylase
   Deoxyuridine + Phosphate <=> 2-Deoxy-D-ribose 1-phosphate + Uracil  (cytosol)
   Genes: GPB_bin_000082_GPB_bin_000082_contig_000001_736

9. Purine-nucleoside phosphorylase (Deoxyadenosine)
   Deoxyadenosine + Phosphate <=> 2-Deoxy-D-ribose 1-phosphate + Adenine  (cytosol)
   Genes: GPB_bin_000082_GPB_bin_000082_contig_000001_736

10. Purine-nucleoside phosphorylase (Deoxyguanosine)
   Deoxyguanosine + Phosphate <=> 2-Deoxy-D-ribose 1-phosphate + Guanine  (cytosol)
   Genes: GPB_bin_000082_GPB_bin_000082_contig_000001_736

11. Purine-nucleoside phosphorylase (Deoxyinosine)
   Deoxyinosine + Phosphate <=> 2-Deoxy-D-ribose 1-phosphate + Hypoxanthine  (cytosol)
   Genes: GPB_bin_000082_GPB_bin_000082_contig_000001_736

12. Purine-nucleoside phosphorylase (Inosine)
   Inosine + Phosphate <=> Hypoxanthine + Alpha-D-Ribose 1-phosphate  (cytosol)
   Genes: GPB_bin_000082_GPB_bin_000082_contig_000001_736

13. Purine-nucleoside phosphorylase (Adenosine)
   Adenosine + Phosphate <=> Adenine + Alpha-D-Ribose 1-phosphate  (cytosol)
   Genes: GPB_bin_000082_GPB_bin_000082_contig_000001_736

14. Purine-nucleoside phosphorylase (Xanthosine)
   Phosphate + Xanthosine <=> Alpha-D-Ribose 1-phosphate + Xanthine  (cytosol)
   Genes: GPB_bin_000082_GPB_bin_000082_contig_000001_736

15. 5-Methylcytosine aminohydrolase, EC 3.5.4.1
   5-Methylcytosine + H2O + H+ => Ammonium + Thymine  (cytosol)
   Genes: GPB_bin_000082_GPB_bin_000082_contig_000001_742

16. Purine-nucleoside phosphorylase (Guanosine)
   Guanosine + Phosphate => Guanine + Alpha-D-Ribose 1-phosphate  (cytosol)
   Genes: GPB_bin_000082_GPB_bin_000082_contig_000001_736